# Cardiolipin Biosynthesis CL(12:0/15:0/16:0/27:1(9Z)) (PW006867)

Organism: Saccharomyces cerevisiae S288C
Source: YMDB

## Proteins
Probable 1-acyl-sn-glycerol-3-phosphate acyltransferase (SLC1, YDL052C, P33333); Glycerol-3-phosphate O-acyltransferase 1 (GPT1, YBL011W, P32784); Glycerol-3-phosphate O-acyltransferase 2 (GPT2, YKR067W, P36148); Lysophospholipid acyltransferase (ALE1, YOR175C, Q08548); CDP-diacylglycerol--glycerol-3-phosphate 3-phosphatidyltransferase (PGS1, YCL004W, P25578); Phosphatidate cytidylyltransferase (CDS1, YBR029C, P38221); Cardiolipin synthase (CRD1, YDL142C, Q07560); Lipase 5 (TGL5, YOR081C, Q12043); Lipase 4 (TGL4, YKR089C, P36165); Phosphatidylglycerophosphatase GEP4, mitochondrial (GEP4, YHR100C, P38812); Taz1p (N1NWI7); Cld1p (N1P9W4); Mitochondrial distribution and morphology protein 35 (MDM35, YKL053C-A, O60200); Mitochondrial distribution and morphology protein 10 (MDM10, YAL010C, P18409); Maintenance of mitochondrial morphology protein 1 (MMM1, YLL006W, P41800); Mitochondrial distribution and morphology protein 34 (MDM34, YGL219C, P53083); Phosphatidate cytidylyltransferase, mitochondrial (TAM41, YGR046W, P53230); Protein UPS1, mitochondrial (UPS1, YLR193C, Q05776); Lysophosphatidic acid:oleoyl-CoA acyltransferase 1 (LOA1, YPR139C, Q06508); Mitochondrial distribution and morphology protein 12 (MDM12, YOL009C, Q92328)

## Metabolites
Coenzyme A; Glycerol 3-phosphate; Pyrophosphate; LPA(16:0/0:0); Cytidine triphosphate; Palmityl-CoA; Dihydroxyacetone phosphate; Cytidine monophosphate; NADPH; NADP; hexadec-2-enoyl-CoA; palmitoyl-CoA; hydron; water; phosphate; PA(16:0/16:1(9Z)); CL(12:0/15:0/16:0/27:1(9Z)); 1-MLCL(0:0/12:0/15:0/16:0); 2-MLCL(12:0/15:0/16:0/0:0); CDP-DG(12:0/15:0); CDP-DG(16:0/27:1(9Z)); PA(12:0/15:0); PGP(16:0/16:0); PG(16:0/16:0); Glycerone phosphate

## Reactions of these enzymes among the pathway's metabolites
1. PA(12:0/15:0) + Hydrogen Ion + Cytidine triphosphate => Pyrophosphate + CDP-DG(12:0/15:0); enzyme: Phosphatidate cytidylyltransferase (CDS1), Phosphatidate cytidylyltransferase, mitochondrial (TAM41)
2. CDP-DG(12:0/15:0) + Glycerol 3-phosphate => PGP(16:0/16:0) + Hydrogen Ion + Cytidine monophosphate; enzyme: CDP-diacylglycerol--glycerol-3-phosphate 3-phosphatidyltransferase (PGS1)
3. PGP(16:0/16:0) + water => phosphate + PG(16:0/16:0); enzyme: Phosphatidylglycerophosphatase GEP4, mitochondrial (GEP4)
4. PG(16:0/16:0) + CDP-DG(16:0/27:1(9Z)) => Cytidine monophosphate + Hydrogen Ion + CL(12:0/15:0/16:0/27:1(9Z)); enzyme: Cardiolipin synthase (CRD1)
5. CL(12:0/15:0/16:0/27:1(9Z)) => 1-MLCL(0:0/12:0/15:0/16:0); enzyme: Cld1p (N1P9W4)
6. 2-MLCL(12:0/15:0/16:0/0:0) => CL(12:0/15:0/16:0/27:1(9Z)); enzyme: Taz1p (N1NWI7)